A KEGG organism pathway
Organism: Drepanopeziza brunnea (Eukaryotes > Fungi > Ascomycetes > Leotiomycetes) (part 6 of 10)
Projected from a reference pathway through KEGG orthologs, so not all of it need apply to this organism.

Further reactions:
Versiconal hemiacetal acetate <=> Versiconal. Versiconal hemiacetal acetate + H2O <=> Versiconal + Acetate (R10401, EC 3.1.1.94). Catalysed by versiconal hemiacetal acetate esterase: MBM_02254.
2-Oxoglutarate <=> L-Glutamate. L-Glutamate + NADP+ + H2O <=> 2-Oxoglutarate + Ammonia + NADPH + H+ (R00248, EC 1.4.1.4). Catalysed by glutamate dehydrogenase (NADP+): MBM_09487.
D-Erythrose 4-phosphate + Glycerone phosphate <=> Sedoheptulose 1,7-bisphosphate. Sedoheptulose 1,7-bisphosphate <=> Glycerone phosphate + D-Erythrose 4-phosphate (R01829, EC 4.1.2.13). Catalysed by fructose-bisphosphate aldolase, class II: MBM_01026, MBM_02656, MBM_05773, MBM_06188.
Dolichyl phosphate D-mannose + [Protein]-L-serine <=> (Man)1 (Ser/Thr)1. Dolichyl phosphate D-mannose + [Protein]-L-serine <=> Dolichyl phosphate + G13027 (R07620, EC 2.4.1.109). Catalysed by dolichyl-phosphate-mannose-protein mannosyltransferase: MBM_00590, MBM_02238, MBM_02274.
5-Oxopentanoate <=> Glutarate. 5-Oxopentanoate + NAD+ + H2O <=> Glutarate + NADH + H+ (R02401, EC 1.2.1.20). Catalysed by succinate-semialdehyde dehydrogenase / glutarate-semialdehyde dehydrogenase: MBM_09473.
Glutaryl-CoA <=> Crotonoyl-CoA. Glutaryl-CoA + Electron-transferring flavoprotein <=> Crotonoyl-CoA + Reduced electron-transferring flavoprotein + CO2 (R02488, EC 1.3.8.6). Catalysed by glutaryl-CoA dehydrogenase: MBM_02976.
Malonyl-[acp] methyl ester <=> 3-Ketoglutaryl-[acp] methyl ester. Malonyl-[acp] methyl ester + Malonyl-[acyl-carrier protein] <=> 3-Ketoglutaryl-[acp] methyl ester + CO2 + Acyl-carrier protein (R10115, EC 2.3.1.179). Catalysed by 3-oxoacyl-[acyl-carrier-protein] synthase II: MBM_00400.
3-Ketoglutaryl-[acp] methyl ester <=> 3-Hydroxyglutaryl-[acp] methyl ester. 3-Ketoglutaryl-[acp] methyl ester + NADPH + H+ <=> 3-Hydroxyglutaryl-[acp] methyl ester + NADP+ (R10116, EC 1.1.1.100). Catalysed by 3-oxoacyl-[acyl-carrier protein] reductase: MBM_03350, MBM_07651, MBM_08691.
Glutaryl-[acp] methyl ester <=> 3-Ketopimeloyl-[acp] methyl ester. Glutaryl-[acp] methyl ester + Malonyl-[acyl-carrier protein] <=> 3-Ketopimeloyl-[acp] methyl ester + CO2 + Acyl-carrier protein (R10119, EC 2.3.1.179). Catalysed by 3-oxoacyl-[acyl-carrier-protein] synthase II: MBM_00400.
3-Ketopimeloyl-[acp] methyl ester <=> 3-Hydroxypimeloyl-[acp] methyl ester. 3-Ketopimeloyl-[acp] methyl ester + NADPH + H+ <=> 3-Hydroxypimeloyl-[acp] methyl ester + NADP+ (R10120, EC 1.1.1.100). Catalysed by 3-oxoacyl-[acyl-carrier protein] reductase: MBM_03350, MBM_07651, MBM_08691.
5-Methoxy-2-methyl-3-(all-trans-polyprenyl)benzene-1,4-diol <=> 3-Demethylubiquinol. 5-Methoxy-2-methyl-3-(all-trans-polyprenyl)benzene-1,4-diol + Reduced acceptor + Oxygen <=> 3-Demethylubiquinol + Acceptor + H2O (R12067, EC 1.14.99.60). Catalysed by 3-demethoxyubiquinol 3-hydroxylase: MBM_07927.
L-Xylulose <=> Xylitol. Xylitol + NADP+ <=> L-Xylulose + NADPH + H+ (R01904, EC 1.1.1.10). Catalysed by L-xylulose reductase: MBM_08104; L-xylulose reductase: MBM_02748.
Xylitol <=> D-Xylulose. Xylitol + NAD+ <=> D-Xylulose + NADH + H+ (R01896, EC 1.1.1.14, 1.1.1.9). Catalysed by L-iditol 2-dehydrogenase: MBM_02578; D-xylulose reductase: MBM_06974.
D-Xylulose <=> D-Xylulose 5-phosphate. ATP + D-Xylulose <=> ADP + D-Xylulose 5-phosphate (R01639, EC 2.7.1.17). Catalysed by xylulokinase: MBM_02393.
(GlcNAc)4 (Man)3 (Asn)1 <=> (GlcNAc)5 (Man)3 (Asn)1. UDP-N-acetyl-D-glucosamine + G00015 <=> UDP + G00019 (R05986, EC 2.4.1.144). Catalysed by beta-1,4-mannosyl-glycoprotein beta-1,4-N-acetylglucosaminyltransferase: MBM_00251.
5-Carboxy-2-pentenoyl-CoA <=> (3S)-3-Hydroxyadipyl-CoA. 5-Carboxy-2-pentenoyl-CoA + H2O <=> (3S)-3-Hydroxyadipyl-CoA (R06942, EC 4.2.1.17). Catalysed by enoyl-CoA hydratase: MBM_08197.
(3S)-3-Hydroxyadipyl-CoA <=> 3-Oxoadipyl-CoA. (3S)-3-Hydroxyadipyl-CoA + NAD+ <=> 3-Oxoadipyl-CoA + NADH + H+ (R06941, EC 1.1.1.157). Catalysed by 3-hydroxybutyryl-CoA dehydrogenase: MBM_08283.
3,4-Dihydroxy-L-phenylalanine <=> 4,5-seco-Dopa. 3,4-Dihydroxy-L-phenylalanine + Oxygen <=> 4,5-seco-Dopa (R08836, EC 1.13.11.-). Catalysed by 4,5-DOPA dioxygenase extradiol: MBM_09558.
Oxaloacetate + Propanoyl-CoA <=> 2-Methylcitrate. 2-Methylcitrate + CoA <=> Propanoyl-CoA + Oxaloacetate + H2O (R00931, EC 2.3.3.5). Catalysed by 2-methylcitrate synthase: MBM_07270.
2-Methylcitrate <=> (Z)-But-2-ene-1,2,3-tricarboxylate. 2-Methylcitrate <=> (Z)-But-2-ene-1,2,3-tricarboxylate + H2O (R04424, EC 4.2.1.79). Catalysed by 2-methylcitrate dehydratase: MBM_05310.
(2S,3R)-3-Hydroxybutane-1,2,3-tricarboxylate <=> Succinate. (2S,3R)-3-Hydroxybutane-1,2,3-tricarboxylate <=> Pyruvate + Succinate (R00409, EC 4.1.3.30). Catalysed by isocitrate/methylisocitrate lyase: MBM_07271, MBM_07963.
D-Fructose 6-phosphate <=> D-Mannose 6-phosphate. D-Mannose 6-phosphate <=> D-Fructose 6-phosphate (R00772, EC 5.3.1.8). Catalysed by mannose-6-phosphate isomerase: MBM_06529.
Oxaloacetate <=> L-Aspartate. L-Aspartate + 2-Oxoglutarate <=> Oxaloacetate + L-Glutamate (R00355, EC 2.6.1.1). Catalysed by aspartate aminotransferase, cytoplasmic: MBM_00726; aspartate aminotransferase, mitochondrial: MBM_08997.
Pyruvate <=> L-Alanine. L-Alanine + 2-Oxoglutarate <=> Pyruvate + L-Glutamate (R00258, EC 2.6.1.2). Catalysed by alanine transaminase: MBM_05177.
N-Acetyl-L-citrulline <=> L-Citrulline. N-Acetyl-L-citrulline + H2O <=> Acetate + L-Citrulline (R09107, EC 3.5.1.16). Catalysed by acetylornithine deacetylase: MBM_06245.
Acetate <=> Acetyl phosphate. ATP + Acetate <=> ADP + Acetyl phosphate (R00315, EC 2.7.2.1). Catalysed by acetate kinase: MBM_05849.
Acetate <=> Acetyl-CoA. ATP + Acetate + CoA <=> AMP + Diphosphate + Acetyl-CoA (R00235, EC 6.2.1.1). Catalysed by acetyl-CoA synthetase: MBM_09024.
2-Oxo-3-hydroxy-4-phosphobutanoate <=> O-Phospho-4-hydroxy-L-threonine. O-Phospho-4-hydroxy-L-threonine + 2-Oxoglutarate <=> 2-Oxo-3-hydroxy-4-phosphobutanoate + L-Glutamate (R05085, EC 2.6.1.52). Catalysed by phosphoserine aminotransferase: MBM_05736.
Pyridoxine phosphate <=> Pyridoxal phosphate. Pyridoxine phosphate + Oxygen <=> Hydrogen peroxide + Pyridoxal phosphate (R00278, EC 1.4.3.5). Catalysed by pyridoxamine 5'-phosphate oxidase: MBM_00855, MBM_09458.
D-Galactonate <=> 2-Dehydro-3-deoxy-D-galactonate. D-Galactonate <=> 2-Dehydro-3-deoxy-D-galactonate + H2O (R03033, EC 4.2.1.6). Catalysed by galactonate dehydratase: MBM_02236.
L-Tryptophan <=> Tryptamine. L-Tryptophan <=> Tryptamine + CO2 (R00685, EC 4.1.1.105, 4.1.1.28). Catalysed by aromatic-L-amino-acid/L-tryptophan decarboxylase: MBM_06276.
17alpha-Hydroxyprogesterone <=> 5alpha-Pregnan-17alpha-ol-3,20-dione. 5alpha-Pregnan-17alpha-ol-3,20-dione + NADP+ <=> 17alpha-Hydroxyprogesterone + NADPH + H+ (R13215, EC 1.3.1.22). Catalysed by 3-oxo-5-alpha-steroid 4-dehydrogenase 1: MBM_07877.
2-trans,6-trans-Farnesal <=> Farnesoic acid. 2-trans,6-trans-Farnesal + NAD+ + H2O <=> Farnesoic acid + NADH + H+ (R08146, EC 1.2.1.3). Catalysed by aldehyde dehydrogenase (NAD+): MBM_03637, MBM_05218.
5,6-Dihydrouracil <=> 3-Ureidopropionate. 5,6-Dihydrouracil + H2O <=> 3-Ureidopropionate (R02269, EC 3.5.2.2). Catalysed by dihydropyrimidinase: MBM_09960.
(R)-5,6-Dihydrothymine <=> (R)-3-Ureidoisobutyrate. (R)-5,6-Dihydrothymine + H2O <=> (R)-3-Ureidoisobutyrate (R03055, EC 3.5.2.2). Catalysed by dihydropyrimidinase: MBM_09960.
L-Threonine <=> 2-Oxobutanoate. L-Threonine <=> 2-Oxobutanoate + Ammonia (R00996, EC 4.3.1.19). Catalysed by threonine dehydratase: MBM_00930, MBM_08062; L-serine/L-threonine ammonia-lyase: MBM_03191, MBM_07784.
(Gal)1 (GlcNAc)2 (S)1 <=> (Gal)1 (GlcNAc)1 (S)1. G13074 + H2O <=> G01391 + N-Acetyl-D-glucosamine (R07809, EC 3.2.1.52). Catalysed by hexosaminidase: MBM_04741, MBM_09279.
(Gal)1 (GlcNAc)2 (S)2 <=> (Gal)1 (GlcNAc)1 (S)1. G13073 + H2O <=> G01391 + N-Acetyl-D-glucosamine 6-sulfate (R07810, EC 3.2.1.52). Catalysed by hexosaminidase: MBM_04741, MBM_09279.
L-Cystathionine <=> L-Cysteine. L-Cystathionine + H2O <=> L-Cysteine + Ammonia + 2-Oxobutanoate (R01001, EC 4.4.1.1). Catalysed by cystathionine gamma-lyase: MBM_02250.
L-Tyrosine <=> Tyramine. L-Tyrosine <=> Tyramine + CO2 (R00736, EC 4.1.1.28). Catalysed by aromatic-L-amino-acid/L-tryptophan decarboxylase: MBM_06276.
(2R)-3-Sulfolactate <=> 3-Sulfopyruvate. (2R)-3-Sulfolactate + NAD+ <=> 3-Sulfopyruvate + NADH + H+ (R07136, EC 1.1.1.37). Catalysed by malate dehydrogenase: MBM_01251, MBM_08185.
L-Aspartate <=> beta-Alanine. L-Aspartate <=> beta-Alanine + CO2 (R00489, EC 4.1.1.15). Catalysed by glutamate decarboxylase: MBM_01166, MBM_09392.
O-Phospho-L-homoserine <=> L-Threonine. O-Phospho-L-homoserine + H2O <=> L-Threonine + Orthophosphate (R01466, EC 4.2.3.1). Catalysed by threonine synthase: MBM_05197.
(GlcNAc)2 (Man)5 (Asn)1 => (GlcNAc)2 (Man)9 (Asn)1. GDP-D-mannose + G10694 <=> GDP + G01813 (R08599, EC 2.4.1.232). Catalysed by alpha 1,6-mannosyltransferase: MBM_07558.
8-Amino-7-(carboxyamino)nonanoate <=> Dethiobiotin. 8-Amino-7-(carboxyamino)nonanoate + ATP <=> Dethiobiotin + ADP + Orthophosphate (R12934, EC 6.3.3.3). Catalysed by bifunctional dethiobiotin synthetase / spermidine---8-amino-7-oxononanoate transaminase: MBM_09317.
N-Acetyl-alpha-D-galactosamine 1-phosphate <=> UDP-N-acetyl-D-galactosamine. UTP + N-Acetyl-alpha-D-galactosamine 1-phosphate <=> Diphosphate + UDP-N-acetyl-D-galactosamine (R10183, EC 2.7.7.83). Catalysed by UDP-N-acetylglucosamine/UDP-N-acetylgalactosamine diphosphorylase: MBM_03405.
Lycopene <=> gamma-Carotene (R05341, EC 5.5.1.19). Catalysed by 15-cis-phytoene synthase / lycopene beta-cyclase: MBM_00659.
Testosterone <=> Dihydrotestosterone. Dihydrotestosterone + NADP+ <=> Testosterone + NADPH + H+ (R02497, EC 1.3.1.22). Catalysed by 3-oxo-5-alpha-steroid 4-dehydrogenase 1: MBM_07877; 3-oxo-5-alpha-steroid 4-dehydrogenase 3 / polyprenol reductase: MBM_01200.
1D-myo-Inositol 3-phosphate <=> myo-Inositol. 1D-myo-Inositol 3-phosphate + H2O <=> myo-Inositol + Orthophosphate (R01187, EC 3.1.3.25). Catalysed by myo-inositol-1(or 4)-monophosphatase: MBM_00577, MBM_07855.
Glycerone <=> Glycerone phosphate. ATP + Glycerone <=> ADP + Glycerone phosphate (R01011, EC 2.7.1.29). Catalysed by triose/dihydroxyacetone kinase / FAD-AMP lyase (cyclizing): MBM_02793, MBM_07509.
5,10-Methylenetetrahydrofolate <=> 5,10-Methenyltetrahydrofolate. 5,10-Methylenetetrahydrofolate + NAD+ <=> 5,10-Methenyltetrahydrofolate + NADH (R01218, EC 1.5.1.15). Catalysed by methylenetetrahydrofolate dehydrogenase (NAD+): MBM_04386.
5-Hydroxy-L-tryptophan <=> Serotonin. 5-Hydroxy-L-tryptophan <=> Serotonin + CO2 (R02701, EC 4.1.1.28). Catalysed by aromatic-L-amino-acid/L-tryptophan decarboxylase: MBM_06276.
(S)-Malate <=> Pyruvate + CO2. (S)-Malate + NADP+ <=> Pyruvate + CO2 + NADPH + H+ (R00216, EC 1.1.1.40). Catalysed by malate dehydrogenase (oxaloacetate-decarboxylating)(NADP+): MBM_07097.
D-erythro-3-Methylmalate <=> 2-Oxobutanoate. 2-Oxobutanoate + CO2 + NADH + H+ <=> D-erythro-3-Methylmalate + NAD+ (R00994, EC 1.1.1.85). Catalysed by 3-isopropylmalate dehydrogenase: MBM_06070, MBM_08832.
Catechol <=> cis,cis-Muconate. Catechol + Oxygen <=> cis,cis-Muconate (R00817, EC 1.13.11.1). Catalysed by catechol 1,2-dioxygenase: MBM_02925, MBM_05397.
[Lipoyl-carrier protein E2]-N6-octanoyl-L-lysine <=> Enzyme N6-(dihydrolipoyl)lysine. [Lipoyl-carrier protein E2]-N6-octanoyl-L-lysine + [Fe-S] cluster scaffold protein carrying a [4Fe-4S]2+ cluster + 2 S-Adenosyl-L-methionine + 2 Reduced [2Fe-2S] ferredoxin + 8 H+ <=> Enzyme N6-(dihydrolipoyl)lysine + [Fe-S] cluster scaffold protein + 2 Hydrogen sulfide + 4 Fe2+ + 2 L-Methionine + 2 5'-Deoxyadenosine + 2 Oxidized [2Fe-2S] ferredoxin (R12423, EC 2.8.1.8). Catalysed by lipoyl synthase: MBM_09825.
2,5-Dioxopentanoate <=> 2-Oxoglutarate. 2,5-Dioxopentanoate + NADP+ + H2O <=> 2-Oxoglutarate + NADPH + H+ (R00264, EC 1.2.1.3). Catalysed by aldehyde dehydrogenase (NAD+): MBM_03637, MBM_05218.
5-(2-Hydroxyethyl)-4-methylthiazole <=> 4-Methyl-5-(2-phosphooxyethyl)thiazole. ATP + 5-(2-Hydroxyethyl)-4-methylthiazole <=> ADP + 4-Methyl-5-(2-phosphooxyethyl)thiazole (R04448, EC 2.7.1.50). Catalysed by thiamine-phosphate diphosphorylase / hydroxyethylthiazole kinase: MBM_00376.
4-Amino-5-hydroxymethyl-2-methylpyrimidine <=> 4-Amino-2-methyl-5-(phosphooxymethyl)pyrimidine. ATP + 4-Amino-5-hydroxymethyl-2-methylpyrimidine <=> ADP + 4-Amino-2-methyl-5-(phosphooxymethyl)pyrimidine (R03471, EC 2.7.1.49). Catalysed by hydroxymethylpyrimidine/phosphomethylpyrimidine kinase / thiaminase: MBM_07084.
4-Amino-5-hydroxymethyl-2-methylpyrimidine diphosphate + 4-Methyl-5-(2-phosphooxyethyl)thiazole <=> Thiamin monophosphate. 4-Amino-5-hydroxymethyl-2-methylpyrimidine diphosphate + 4-Methyl-5-(2-phosphooxyethyl)thiazole <=> Diphosphate + Thiamin monophosphate (R03223, EC 2.5.1.3). Catalysed by thiamine-phosphate diphosphorylase / hydroxyethylthiazole kinase: MBM_00376.
gamma-Carotene <=> beta-Carotene (R03824, EC 5.5.1.19). Catalysed by 15-cis-phytoene synthase / lycopene beta-cyclase: MBM_00659.
1D-myo-Inositol 1,3,4,6-tetrakisphosphate <=> 1D-myo-Inositol 1,3,4,5,6-pentakisphosphate. ATP + 1D-myo-Inositol 1,3,4,6-tetrakisphosphate <=> ADP + 1D-myo-Inositol 1,3,4,5,6-pentakisphosphate (R03478, EC 2.7.1.140). Catalysed by inositol-polyphosphate multikinase: MBM_03256.
1D-myo-Inositol 1,3,4,5,6-pentakisphosphate <=> Phytic acid. Phytic acid + ADP <=> 1D-myo-Inositol 1,3,4,5,6-pentakisphosphate + ATP (R05202, EC 2.7.1.158). Catalysed by inositol-pentakisphosphate 2-kinase: MBM_00301.
L-Arogenate <=> L-Phenylalanine. L-Arogenate <=> L-Phenylalanine + H2O + CO2 (R00691, EC 4.2.1.51, 4.2.1.91). Catalysed by cyclohexadienyl dehydratase: MBM_00670; prephenate dehydratase: MBM_07081.
L-Glutamate 5-semialdehyde <=> L-Glutamate. L-Glutamate 5-semialdehyde + NADP+ + H2O <=> L-Glutamate + NADPH + H+ (R13148, EC 1.2.1.88). Catalysed by 1-pyrroline-5-carboxylate dehydrogenase: MBM_05755.
myo-Inositol <=> D-Glucuronate. myo-Inositol + Oxygen <=> D-Glucuronate + H2O (R01184, EC 1.13.99.1). Catalysed by inositol oxygenase: MBM_05308.
O-Acetyl-L-serine + Hydrogen sulfide <=> L-Cysteine. O-Acetyl-L-serine + Hydrogen sulfide <=> L-Cysteine + Acetate (R00897, EC 2.5.1.47). Catalysed by cysteine synthase: MBM_03853, MBM_06922; O-acetylhomoserine/O-acetylserine sulfhydrylase: MBM_00117, MBM_03641.
N-Acylsphingosine <=> Glucosylceramide. UDP-glucose + N-Acylsphingosine <=> UDP + Glucosylceramide (R01497, EC 2.4.1.80). Catalysed by ceramide glucosyltransferase: MBM_02729.
Betaine aldehyde <=> Betaine. Betaine aldehyde + NAD+ + H2O <=> Betaine + NADH + 2 H+ (R02565, EC 1.2.1.8). Catalysed by betaine-aldehyde dehydrogenase: MBM_01793.
Betaine aldehyde <=> Betaine. Betaine aldehyde + NADP+ + H2O <=> Betaine + NADPH + 2 H+ (R02566, EC 1.2.1.8). Catalysed by betaine-aldehyde dehydrogenase: MBM_01793.
UDP-alpha-D-galactose <=> UDP-alpha-D-galactofuranose (R00505, EC 5.4.99.9). Catalysed by UDP-galactopyranose mutase: MBM_07753.
Hexadecanoic acid <=> Palmitoyl-CoA. ATP + Hexadecanoic acid + CoA <=> AMP + Palmitoyl-CoA + Diphosphate (R01280, EC 6.2.1.3). Catalysed by long-chain-fatty-acid---CoA ligase: MBM_01708, MBM_04166, MBM_05554.
Ubiquinone + NADH + H+ => Ubiquinol + NAD+. Ubiquinone + NADH + H+ + 4 H+ <=> Ubiquinol + NAD+ + 4 H+ (R11945, EC 7.1.1.2). Catalysed by NADH dehydrogenase (ubiquinone) Fe-S protein 1: MBM_05615; NADH dehydrogenase (ubiquinone) Fe-S protein 2: MBM_02445; NADH dehydrogenase (ubiquinone) Fe-S protein 3: MBM_07388; NADH dehydrogenase (ubiquinone) Fe-S protein 7: MBM_07159; NADH dehydrogenase (ubiquinone) Fe-S protein 8: MBM_06810; NADH dehydrogenase (ubiquinone) flavoprotein 1: MBM_07021; NADH dehydrogenase (ubiquinone) flavoprotein 2: MBM_08900.
Ubiquinone + Succinate <=> Ubiquinol + Fumarate (R13223, EC 1.3.5.1). Catalysed by succinate dehydrogenase (ubiquinone) flavoprotein subunit: MBM_01461; succinate dehydrogenase (ubiquinone) iron-sulfur subunit: MBM_04777.
D-Ribose 5-phosphate <=> 5-Phospho-alpha-D-ribose 1-diphosphate. ATP + D-Ribose 5-phosphate <=> AMP + 5-Phospho-alpha-D-ribose 1-diphosphate (R01049, EC 2.7.6.1). Catalysed by ribose-phosphate pyrophosphokinase: MBM_00546, MBM_02647, MBM_04090.
(Glc)3 (GlcNAc)2 (Man)9 (PP-Dol)1 + Protein asparagine <=> Dolichyl diphosphate + (Glc)3 (GlcNAc)2 (Man)9 (Asn)1. Protein asparagine + G00008 <=> Dolichyl diphosphate + G00009 (R05976, EC 2.4.99.18). Catalysed by dolichyl-diphosphooligosaccharide---protein glycosyltransferase subunit 1 (ribophorin I): MBM_09895; dolichyl-diphosphooligosaccharide---protein glycosyltransferase subunit 2 (ribophorin II): MBM_00896; dolichyl-diphosphooligosaccharide---protein glycosyltransferase subunit DAD1/OST2: MBM_02452; dolichyl-diphosphooligosaccharide---protein glycosyltransferase subunit 3/6: MBM_07971; dolichyl-diphosphooligosaccharide---protein glycosyltransferase subunit DDOST/WBP1: MBM_03142.
ADP + Orthophosphate <=> ATP + H2O. ATP + H2O <=> ADP + Orthophosphate (R00086, EC 3.6.1.5). Catalysed by Golgi apyrase: MBM_06708.
D-Ribose 5-phosphate + D-Glyceraldehyde 3-phosphate + L-Glutamine <=> Pyridoxal phosphate. D-Ribose 5-phosphate + D-Glyceraldehyde 3-phosphate + L-Glutamine <=> Pyridoxal phosphate + L-Glutamate + 3 H2O + Orthophosphate (R10089, EC 4.3.3.6). Catalysed by pyridoxal 5'-phosphate synthase pdxS subunit: MBM_05298; pyridoxal 5'-phosphate synthase pdxT subunit: MBM_04437.
2-Oxoadipate <=> Glutaryl-CoA. 2-Oxoadipate + CoA + NAD+ <=> Glutaryl-CoA + CO2 + NADH + H+ (R01933, EC 1.2.1.-). Catalysed by dihydrolipoyl dehydrogenase: MBM_06865; 2-oxoglutarate dehydrogenase E2 component (dihydrolipoamide succinyltransferase): MBM_06323.
3-Dehydroshikimate <=> 3,4-Dihydroxybenzoate. 3-Dehydroshikimate <=> 3,4-Dihydroxybenzoate + H2O (R01627, EC 4.2.1.118). Catalysed by 3-dehydroshikimate dehydratase: MBM_00574.
Malonyl-[acyl-carrier protein] + Hexadecanoyl-[acp] <=> 3-Oxostearoyl-[acp]. Hexadecanoyl-[acp] + Malonyl-[acyl-carrier protein] <=> 3-Oxostearoyl-[acp] + Acyl-carrier protein + CO2 (R07762, EC 2.3.1.179, 2.3.1.199). Catalysed by 3-oxoacyl-[acyl-carrier-protein] synthase II: MBM_00400; fatty acid elongase 3: MBM_08440.
3-Oxostearoyl-[acp] <=> (3R)-3-Hydroxyoctadecanoyl-[acyl-carrier protein]. 3-Oxostearoyl-[acp] + NADPH + H+ <=> (3R)-3-Hydroxyoctadecanoyl-[acyl-carrier protein] + NADP+ (R07763, EC 1.1.1.100). Catalysed by 3-oxoacyl-[acyl-carrier protein] reductase: MBM_03350, MBM_07651, MBM_08691.
Octanoic acid <=> [Lipoyl-carrier protein E2]-N6-octanoyl-L-lysine. ATP + Octanoic acid + Lipoyl-carrier protein E2 <=> [Lipoyl-carrier protein E2]-N6-octanoyl-L-lysine + AMP + Diphosphate (R12429, EC 6.3.1.20). Catalysed by lipoate---protein ligase: MBM_05002.
Hexadecanoic acid <=> Palmitoyl-CoA. Palmitoyl-CoA + H2O <=> CoA + Hexadecanoic acid (R01274, EC 3.1.2.22). Catalysed by palmitoyl-protein thioesterase: MBM_01578.
Palmitoyl-CoA + Retinol <=> CoA + Retinyl palmitate (R02367, EC 2.3.1.76). Catalysed by diacylglycerol O-acyltransferase 1: MBM_00351.
Retinol <=> Retinal. Retinol + NAD+ <=> Retinal + NADH + H+ (R02124, EC 1.1.1.1, 1.1.1.105). Catalysed by S-(hydroxymethyl)glutathione dehydrogenase / alcohol dehydrogenase: MBM_09978; alcohol dehydrogenase, propanol-preferring: MBM_02416, MBM_02418, MBM_05209; all-trans-retinol dehydrogenase (NAD+): MBM_05882.
Links Retinol and Retinyl ester. Acyl-CoA + Retinol <=> CoA + Retinyl ester (R02366, EC 2.3.1.76). Catalysed by diacylglycerol O-acyltransferase 1: MBM_00351.
11-cis-Retinol <=> 11-cis-Retinyl palmitate. Palmitoyl-CoA + 11-cis-Retinol <=> CoA + 11-cis-Retinyl palmitate (R08381, EC 2.3.1.76). Catalysed by diacylglycerol O-acyltransferase 1: MBM_00351.
Retinol <=> Retinal. Retinol + NADP+ <=> Retinal + NADPH + H+ (R08379, EC 1.1.1.300). Catalysed by retinol dehydrogenase 12: MBM_08426.
CoA <=> Acyl-carrier protein. CoA + Apo-[acyl-carrier protein] <=> Adenosine 3',5'-bisphosphate + Acyl-carrier protein (R01625, EC 2.7.8.-). Catalysed by 4'-phosphopantetheinyl transferase: MBM_04250, MBM_07859.
Hexadecanoyl-[acp] <=> Palmitoyl-CoA. Hexadecanoyl-[acp] + CoA <=> Palmitoyl-CoA + Acyl-carrier protein (R10700, EC 2.3.1.86). Catalysed by fatty acid synthase subunit beta, fungi type: MBM_00559.
Malonyl-CoA <=> Very-long-chain 3-oxoacyl-CoA. Very-long-chain acyl-CoA + Malonyl-CoA <=> Very-long-chain 3-oxoacyl-CoA + CO2 + CoA (R10825, EC 2.3.1.199). Catalysed by fatty acid elongase 3: MBM_08440.
Acetoacetyl-CoA <=> Acetoacetate. Succinyl-CoA + Acetoacetate <=> Succinate + Acetoacetyl-CoA (R00410, EC 2.8.3.5). Catalysed by 3-oxoacid CoA-transferase: MBM_06774.
Acetoacetyl-CoA <=> Acetoacetate. ATP + Acetoacetate + CoA <=> AMP + Diphosphate + Acetoacetyl-CoA (R01357, EC 6.2.1.16). Catalysed by acetoacetyl-CoA synthetase: MBM_09843.
Acetoacetyl-CoA <=> (S)-3-Hydroxybutanoyl-CoA. (S)-3-Hydroxybutanoyl-CoA + NADP+ <=> Acetoacetyl-CoA + NADPH + H+ (R01976, EC 1.1.1.157). Catalysed by 3-hydroxybutyryl-CoA dehydrogenase: MBM_08283.
Episterol <=> 5,7,24(28)-Ergostatrienol. Episterol + 2 Ferrocytochrome b5 + Oxygen + 2 H+ <=> 5,7,24(28)-Ergostatrienol + 2 Ferricytochrome b5 + 2 H2O (R07505). Catalysed by Delta7-sterol 5-desaturase: MBM_05730.
24-Methylenecholesterol <=> 24-epi-Campesterol. 24-Methylenecholesterol + NADPH + H+ <=> 24-epi-Campesterol + NADP+ (R11096, EC 1.3.1.-). Catalysed by Delta24-sterol reductase: MBM_00612, MBM_03745.
Carnosine <=> beta-Alanyl-N(pi)-methyl-L-histidine. S-Adenosyl-L-methionine + Carnosine <=> S-Adenosyl-L-homocysteine + beta-Alanyl-N(pi)-methyl-L-histidine (R02144, EC 2.1.1.22). Catalysed by carnosine N-methyltransferase: MBM_00239.
3-Oxopropanoate <=> beta-Alanine. beta-Alanine + 2-Oxoglutarate <=> 3-Oxopropanoate + L-Glutamate (R00908, EC 2.6.1.19). Catalysed by 4-aminobutyrate aminotransferase: MBM_05409; 4-aminobutyrate aminotransferase / (S)-3-amino-2-methylpropionate transaminase: MBM_00949.
Methylmalonate <=> (R)-Methylmalonyl-CoA. Methylmalonate + CoA + ATP <=> (R)-Methylmalonyl-CoA + AMP + Diphosphate (R03383, EC 6.2.1.-). Catalysed by malonyl-CoA/methylmalonyl-CoA synthetase: MBM_08760, MBM_09235.
Propanoyl-CoA <=> 2-Methylacetoacetyl-CoA. Propanoyl-CoA + Acetyl-CoA <=> CoA + 2-Methylacetoacetyl-CoA (R00927, EC 2.3.1.16). Catalysed by acetyl-CoA acyltransferase 1: MBM_00282, MBM_01775, MBM_02053, MBM_05358.
Propanoyl-CoA <=> Enzyme N6-(S-propyldihydrolipoyl)lysine. Propanoyl-CoA + Enzyme N6-(dihydrolipoyl)lysine <=> CoA + Enzyme N6-(S-propyldihydrolipoyl)lysine (R10998, EC 2.3.1.168). Catalysed by 2-oxoisovalerate dehydrogenase E2 component (dihydrolipoyl transacylase): MBM_05909.
2,5-Dichloro-4-oxohex-2-enedioate <=> 2,5-Dichloro-carboxymethylenebut-2-en-4-olide. 2,5-Dichloro-carboxymethylenebut-2-en-4-olide + H2O <=> 2,5-Dichloro-4-oxohex-2-enedioate (R06835, EC 3.1.1.45). Catalysed by carboxymethylenebutenolidase: MBM_07618, MBM_07669.
L-Glutamate <=> L-Glutamine. L-Glutamine + H2O <=> L-Glutamate + Ammonia (R00256, EC 6.3.5.5). Catalysed by carbamoyl-phosphate synthase large subunit: MBM_01402; carbamoyl-phosphate synthase small subunit: MBM_05251; carbamoyl-phosphate synthase / aspartate carbamoyltransferase: MBM_04336.
2-Oxoglutaramate <=> 2-Oxoglutarate. 2-Oxoglutaramate + H2O <=> 2-Oxoglutarate + Ammonia (R00269, EC 3.5.1.3). Catalysed by omega-amidase: MBM_05349.
2-Oxoglutarate <=> L-Glutamate. 2 L-Glutamate + NAD+ <=> L-Glutamine + 2-Oxoglutarate + NADH + H+ (R00093, EC 1.4.1.14). Catalysed by glutamate synthase (NADH): MBM_04374.
L-Glutamate <=> (S)-1-Pyrroline-5-carboxylate. (S)-1-Pyrroline-5-carboxylate + NAD+ + 2 H2O <=> L-Glutamate + NADH + H+ (R00707, EC 1.2.1.88). Catalysed by 1-pyrroline-5-carboxylate dehydrogenase: MBM_05755.
2-Oxoglutarate <=> L-Glutamate. L-Glutamate + NAD+ + H2O <=> 2-Oxoglutarate + Ammonia + NADH + H+ (R00243, EC 1.4.1.2). Catalysed by glutamate dehydrogenase: MBM_07111.
Glycine + 2-Oxoglutarate <=> Glyoxylate + L-Glutamate. Glycine + H2O + Oxygen <=> Glyoxylate + Ammonia + Hydrogen peroxide (R00366, EC 1.4.3.3). Catalysed by D-amino-acid oxidase: MBM_02024, MBM_02443, MBM_03167, MBM_05129, MBM_09687.
Glyoxylate <=> (4R)-4-Hydroxy-2-oxoglutarate. (4R)-4-Hydroxy-2-oxoglutarate <=> Pyruvate + Glyoxylate (R00471, EC 4.1.3.16). Catalysed by 4-hydroxy-2-oxoglutarate aldolase: MBM_05778.
(4R)-4-Hydroxy-2-oxoglutarate <=> L-erythro-4-Hydroxyglutamate. L-erythro-4-Hydroxyglutamate + 2-Oxoglutarate <=> (4R)-4-Hydroxy-2-oxoglutarate + L-Glutamate (R05052, EC 2.6.1.1). Catalysed by aspartate aminotransferase, cytoplasmic: MBM_00726; aspartate aminotransferase, mitochondrial: MBM_08997.
L-erythro-4-Hydroxyglutamate <=> L-1-Pyrroline-3-hydroxy-5-carboxylate. L-1-Pyrroline-3-hydroxy-5-carboxylate + NAD+ + 2 H2O <=> L-erythro-4-Hydroxyglutamate + NADH + H+ (R04444, EC 1.2.1.88). Catalysed by 1-pyrroline-5-carboxylate dehydrogenase: MBM_05755.
L-erythro-4-Hydroxyglutamate <=> L-1-Pyrroline-3-hydroxy-5-carboxylate. L-1-Pyrroline-3-hydroxy-5-carboxylate + NADP+ + 2 H2O <=> L-erythro-4-Hydroxyglutamate + NADPH + H+ (R04445, EC 1.2.1.88). Catalysed by 1-pyrroline-5-carboxylate dehydrogenase: MBM_05755.
L-erythro-4-Hydroxyglutamate <=> L-4-Hydroxyglutamate semialdehyde. L-erythro-4-Hydroxyglutamate + NADH + H+ <=> L-4-Hydroxyglutamate semialdehyde + NAD+ + H2O (R05051, EC 1.2.1.88). Catalysed by 1-pyrroline-5-carboxylate dehydrogenase: MBM_05755.
L-Serine + Glyoxylate <=> Glycine + Hydroxypyruvate. L-Serine + Pyruvate <=> Hydroxypyruvate + L-Alanine (R00585, EC 2.6.1.51). Catalysed by alanine-glyoxylate transaminase / serine-glyoxylate transaminase / serine-pyruvate transaminase: MBM_00466.
Pyridoxine <=> Pyridoxine phosphate. ATP + Pyridoxine <=> ADP + Pyridoxine phosphate (R01909, EC 2.7.1.35). Catalysed by pyridoxine kinase: MBM_02590.
Glycine <=> L-Threonine. L-Threonine <=> Glycine + Acetaldehyde (R00751, EC 4.1.2.48). Catalysed by threonine aldolase: MBM_05572, MBM_06573.
alpha-Aminopropiononitrile <=> Alanine. alpha-Aminopropiononitrile + 2 H2O <=> Alanine + Ammonia (R03542, EC 3.5.5.1). Catalysed by nitrilase: MBM_07736, MBM_09845.
gamma-Amino-gamma-cyanobutanoate <=> Glutamate. gamma-Amino-gamma-cyanobutanoate + 2 H2O <=> Glutamate + Ammonia (R01887, EC 3.5.5.1). Catalysed by nitrilase: MBM_07736, MBM_09845.
Pyruvate <=> (S)-Lactate. (S)-Lactate + 2 Ferricytochrome c <=> Pyruvate + 2 Ferrocytochrome c + 2 H+ (R00196, EC 1.1.2.3). Catalysed by L-lactate dehydrogenase (cytochrome): MBM_00371, MBM_00562, MBM_03696.
Acetate <=> Acetyl-CoA. Acetyl-CoA + H2O <=> CoA + Acetate (R00227, EC 3.1.2.1). Catalysed by acetyl-CoA hydrolase: MBM_05077.
Acetate <=> Acetyl adenylate. ATP + Acetate <=> Diphosphate + Acetyl adenylate (R00316, EC 6.2.1.1). Catalysed by acetyl-CoA synthetase: MBM_09024.
Acetyl adenylate <=> Acetyl-CoA. Acetyl adenylate + CoA <=> AMP + Acetyl-CoA (R00236, EC 6.2.1.1). Catalysed by acetyl-CoA synthetase: MBM_09024.
Acetaldehyde <=> Acetate. Acetaldehyde + NAD+ + H2O <=> Acetate + NADH + H+ (R00710, EC 1.2.1.3). Catalysed by aldehyde dehydrogenase (NAD+): MBM_03637, MBM_05218.
Pyruvate <=> (R)-Lactate. (R)-Lactate + 2 Ferricytochrome c <=> Pyruvate + 2 Ferrocytochrome c + 2 H+ (R00197, EC 1.1.2.4). Catalysed by D-lactate dehydrogenase (cytochrome): MBM_08705.
Pyruvate <=> Acetyl-CoA. Pyruvate + CoA + NAD+ <=> Acetyl-CoA + CO2 + NADH + H+ (R00209, EC 1.2.1.104). Catalysed by pyruvate dehydrogenase E1 component subunit alpha: MBM_09918; pyruvate dehydrogenase E1 component subunit beta: MBM_07536; dihydrolipoyl dehydrogenase: MBM_06865; pyruvate dehydrogenase E2 component (dihydrolipoyllysine-residue acetyltransferase): MBM_00708.

This pathway is Metabolic pathways - Drepanopeziza brunnea.
KEGG pathway mbe01100
